Cardiolipin Biosynthesis CL(a-13:0/i-22:0/i-16:0/a-21:0) (SMP0048661, PW049568)

Organism: Homo sapiens
Category: Disease

Description
Cardiolipin (CL) is an important component of the inner mitochondrial membrane where it constitutes about 20% of the total lipid composition. It is essential for the optimal function of numerous enzymes that are involved in mitochondrial energy metabolism. (Wikipedia) Cardiolipin biosynthesis occurs mainly in the mitochondria, but there also exists an alternative synthesis route for CDP-diacylglycerol that takes place in the endoplasmic reticulum. This second route may supplement this pathway. All membrane-localized enzymes are coloured dark green in the image. First, dihydroxyacetone phosphate (or glycerone phosphate) from glycolysis is used by the cytosolic enzyme glycerol-3-phosphate dehydrogenase [NAD(+)] to synthesize sn-glycerol 3-phosphate. Second, the mitochondrial outer membrane enzyme glycerol-3-phosphate acyltransferase esterifies an acyl-group to the sn-1 position of sn-glycerol 3-phosphate to form 1-acyl-sn-glycerol 3-phosphate (lysophosphatidic acid or LPA). Third, the enzyme 1-acyl-sn-glycerol-3-phosphate acyltransferase converts LPA into phosphatidic acid (PA or 1,2-diacyl-sn-glycerol 3-phosphate) by esterifying an acyl-group to the sn-2 position of the glycerol backbone. PA is then transferred to the inner mitochondrial membrane to continue cardiolipin synthesis. Fourth, magnesium-dependent phosphatidate cytidylyltransferase catalyzes the conversion of PA into CDP-diacylglycerol. Fifth, CDP-diacylglycerol--glycerol-3-phosphate 3-phosphatidyltransferase synthesizes phosphatidylglycerophosphate (PGP). Sixth, phosphatidylglycerophosphatase and protein-tyrosine phosphatase dephosphorylates PGP to form phosphatidylglycerol (PG). Last, cardiolipin synthase catalyzes the synthesis of cardiolipin by transferring a phosphatidyl group from a second CDP-diacylglycerol to PG. It requires a divalent metal cation cofactor. Newly synthesized cardiolipins undergo remodeling, a process carried out by the enzyme tafazzin. A mutated tafazzin gene disrupts this post-synthetic remodeling and causes Barth syndrome (BTHS), an X-linked human disease (PMID: 16973164). BTHS patients seem to lack acyl specificity and consequently, many potential cardiolipin species can exist (PMID: 16226238).

Proteins
Phosphatidate cytidylyltransferase 2 (CDS2, O95674); Cardiolipin synthase (CRLS1, Q9UJA2); CDP-diacylglycerol--glycerol-3-phosphate 3-phosphatidyltransferase, mitochondrial (PGS1, Q32NB8); Glycerol-3-phosphate acyltransferase 1, mitochondrial (GPAM, Q9HCL2); Glycerol-3-phosphate dehydrogenase [NAD(+)], cytoplasmic (GPD1, P21695); Phosphatidylglycerophosphatase and protein-tyrosine phosphatase 1 (PTPMT1, Q8WUK0); 1-acyl-sn-glycerol-3-phosphate acyltransferase epsilon (AGPAT5, Q9NUQ2)

Metabolites
Anteisotridecanoyl-CoA; CDP-DG(a-13:0/i-22:0); CDP-DG(i-16:0/a-21:0); CL(a-13:0/i-22:0/i-16:0/a-21:0); Coenzyme A; Cytidine monophosphate; Cytidine triphosphate; Dihydroxyacetone phosphate; Glycerol 3-phosphate; Hydrogen Ion; Isodocosanoyl-CoA; LPA(a-13:0/0:0); NAD; NADH; PA(a-13:0/i-22:0); PG(a-13:0/i-22:0); PGP(a-13:0/i-22:0); Phosphate; Pyrophosphate; Water

Reactions
1. NADH + Dihydroxyacetone phosphate + Hydrogen Ion => NAD + Glycerol 3-phosphate; catalysed by Glycerol-3-phosphate dehydrogenase [NAD(+)], cytoplasmic (GPD1)
2. Anteisotridecanoyl-CoA + Glycerol 3-phosphate => Coenzyme A + LPA(a-13:0/0:0); catalysed by Glycerol-3-phosphate acyltransferase 1, mitochondrial (GPAM)
3. LPA(a-13:0/0:0) + Isodocosanoyl-CoA => Coenzyme A + PA(a-13:0/i-22:0); catalysed by 1-acyl-sn-glycerol-3-phosphate acyltransferase epsilon (AGPAT5)
4. Cytidine triphosphate + PA(a-13:0/i-22:0) => CDP-DG(a-13:0/i-22:0) + Pyrophosphate; catalysed by Phosphatidate cytidylyltransferase 2 (CDS2); EC 2.7.7.41
5. CDP-DG(a-13:0/i-22:0) + Glycerol 3-phosphate => PGP(a-13:0/i-22:0) + Cytidine monophosphate; catalysed by CDP-diacylglycerol--glycerol-3-phosphate 3-phosphatidyltransferase, mitochondrial (PGS1); EC 2.7.8.5
6. PGP(a-13:0/i-22:0) + Water => PG(a-13:0/i-22:0) + Phosphate; catalysed by Phosphatidylglycerophosphatase and protein-tyrosine phosphatase 1 (PTPMT1)
7. CDP-DG(i-16:0/a-21:0) + PG(a-13:0/i-22:0) => Cytidine monophosphate + CL(a-13:0/i-22:0/i-16:0/a-21:0); catalysed by Cardiolipin synthase (CRLS1)

Linked pathways
Glycolysis via Dihydroxyacetone phosphate

References
PMID 16678169, PMID 21173190, PMID 22409430, PMID 18238778, PMID 16460752, PMID 24549054, PMID 7772607, PMID 14702039, PMID 17974005